De Novo Triacylglycerol Biosynthesis TG(20:2(11Z,14Z)/16:1(9Z)/22:5(4Z,7Z,10Z,13Z,16Z)) (SMP0160215, PW161884)

Organism: Bos taurus
Category: Metabolite Pathway / Metabolic
Propagated by homology from SMP0034565

Description
A triglyceride (TG, triacylglycerol, TAG, or triacylglyceride) is an ester derived from glycerol and three fatty acids. Triglycerides are the main constituents of body fat in humans and other animals, as well as vegetable fat. They are also present in the blood to enable the bidirectional transference of adipose fat and blood glucose from the liver, and are a major component of human skin oils. (Wikipedia) De novo biosynthesis of triglycerides is also known as the phosphatidic acid pathway, and it is mainly associated with the liver and adipose tissue. All membrane-localized enzymes are coloured dark green in the image. First, dihydroxyacetone phosphate (or glycerone phosphate) from glycolysis is used by the cytosolic enzyme glycerol-3-phosphate dehydrogenase [NAD(+)] to synthesize sn-glycerol 3-phosphate. Second, the mitochondrial outer membrane enzyme glycerol-3-phosphate acyltransferase esterifies an acyl-group to the sn-1 position of sn-glycerol 3-phosphate to form 1-acyl-sn-glycerol 3-phosphate (lysophosphatidic acid or LPA). The next three steps are localized to the endoplasmic reticulum membrane. The enzyme 1-acyl-sn-glycerol-3-phosphate acyltransferase converts LPA into phosphatidic acid (1,2-diacyl-sn-glycerol 3-phosphate) by esterifying an acyl-group to the sn-2 position of the glycerol backbone. Next, magnesium-dependent phosphatidate phosphatase catalyzes the conversion of phosphatidic acid into diacylglycerol. Last, the enzyme diacylglycerol O-acyltransferase synthesizes triacylglycerol from diacylglycerol and a fatty acyl-CoA.

Reactions among these elements
1. Dihydroxyacetone phosphate + NADH => Glycerol 3-phosphate + NAD; catalysed by Glycerol-3-phosphate dehydrogenase [NAD(+)], cytoplasmic (GPD1)
2. Eicosadienoyl-CoA + Glycerol 3-phosphate => Coenzyme A + LysoPA(20:2(11Z,14Z)/0:0); catalysed by Glycerol-3-phosphate acyltransferase (GNPAT)
3. LysoPA(20:2(11Z,14Z)/0:0) + Palmitoleyl-CoA => Coenzyme A + PA(20:2(11Z,14Z)/16:1(9Z)); catalysed by 1-Acyl-sn-glycerol-3-phosphate acyltransferase
4. PA(20:2(11Z,14Z)/16:1(9Z)) + Water => DG(20:2(11Z,14Z)/16:1(9Z)/0:0) + Phosphate; catalysed by Phosphatidate phosphatase
5. DG(20:2(11Z,14Z)/16:1(9Z)/0:0) + Osbondoyl-CoA => TG(20:2(11Z,14Z)/16:1(9Z)/22:5(4Z,7Z,10Z,13Z,16Z)) + Coenzyme A; catalysed by Diacylglycerol O-acyltransferase

Proteins
Glycerol-3-phosphate dehydrogenase [NAD(+)], cytoplasmic (GPD1, Q5EA88)

Metabolites
Coenzyme A; DG(20:2(11Z,14Z)/16:1(9Z)/0:0); Dihydroxyacetone phosphate; Eicosadienoyl-CoA; Glycerol 3-phosphate; Hydrogen Ion; LysoPA(20:2(11Z,14Z)/0:0); NAD; NADH; Osbondoyl-CoA; PA(20:2(11Z,14Z)/16:1(9Z)); Palmitoleyl-CoA; Phosphate; TG(20:2(11Z,14Z)/16:1(9Z)/22:5(4Z,7Z,10Z,13Z,16Z)); Water

References
PMID 16305752, PMID 16276094, PMID 11860120, PMID 19393038, PMID 11827942, PMID 12077321